Fatty acid activation (endoplasmic reticular) in Homo sapiens
Subsystem of blankName (saracardoso/Metabolic_Models), a genome-scale metabolic model of Homo sapiens. It holds 55 reactions and 11 genes.

- AMP + lauroyl-CoA + PPi → ATP + CoA + lauric acid in the endoplasmic reticulum. MAR02942 (EC 6.2.1.3), encoded by ACSL4 or ACSBG1 or ACSL3 or ACSBG2 or SLC27A2 or ACSL1 or ACSL6 or ACSL5 or MEIKIN. Closed in the default model.
- AMP + PPi + tridecanoyl-CoA → ATP + CoA + tridecylic acid in the endoplasmic reticulum. MAR02943 (EC 6.2.1.3), encoded by ACSL4 or ACSBG1 or ACSL3 or ACSBG2 or SLC27A2 or ACSL1 or ACSL6 or ACSL5 or MEIKIN. Closed in the default model.
- AMP + myristoyl-CoA + PPi → ATP + CoA + myristic acid in the endoplasmic reticulum. MAR02944 (EC 6.2.1.3), encoded by ACSL4 or ACSBG1 or ACSL3 or ACSBG2 or SLC27A2 or ACSL1 or ACSL6 or ACSL5 or MEIKIN. Closed in the default model.
- 5-tetradecenoyl-CoA + AMP + PPi → ATP + CoA + physeteric acid in the endoplasmic reticulum. MAR02945 (EC 6.2.1.3), encoded by ACSL4 or ACSBG1 or ACSL3 or ACSBG2 or SLC27A2 or ACSL1 or ACSL6 or ACSL5 or MEIKIN. Closed in the default model.
- (9E)-tetradecenoic acid + ATP + CoA → (9E)-tetradecenoyl-CoA + AMP + PPi in the endoplasmic reticulum. MAR02946 (EC 6.2.1.3), encoded by ACSL4 or ACSBG1 or ACSL3 or ACSBG2 or SLC27A2 or ACSL1 or ACSL6 or ACSL5 or MEIKIN. Closed in the default model.
- (7Z)-tetradecenoic acid + ATP + CoA → (7Z)-tetradecenoyl-CoA + AMP + PPi in the endoplasmic reticulum. MAR02947 (EC 6.2.1.3), encoded by ACSL4 or ACSBG1 or ACSL3 or ACSBG2 or SLC27A2 or ACSL1 or ACSL6 or ACSL5 or MEIKIN. Closed in the default model.
- AMP + pentadecanoyl-CoA + PPi → ATP + CoA + pentadecylic acid in the endoplasmic reticulum. MAR02948 (EC 6.2.1.3), encoded by ACSL4 or ACSBG1 or ACSL3 or ACSBG2 or SLC27A2 or ACSL1 or ACSL6 or ACSL5 or MEIKIN. Closed in the default model.
- AMP + palmitoyl-CoA + PPi → ATP + CoA + palmitate in the endoplasmic reticulum. MAR02949 (EC 6.2.1.3), encoded by ACSL4 or ACSBG1 or ACSL3 or ACSBG2 or SLC27A2 or ACSL1 or ACSL6 or ACSL5 or MEIKIN. PMID 8584017, 10548543, 17379924, 17681178, 10548543. Closed in the default model.
- 7-hexadecenoyl-CoA + AMP + PPi → 7-palmitoleic acid + ATP + CoA in the endoplasmic reticulum. MAR02951 (EC 6.2.1.3), encoded by ACSL4 or ACSBG1 or ACSL3 or ACSBG2 or SLC27A2 or ACSL1 or ACSL6 or ACSL5 or MEIKIN. Closed in the default model.
- AMP + palmitoleoyl-CoA + PPi → ATP + CoA + palmitolate in the endoplasmic reticulum. MAR02952 (EC 6.2.1.3), encoded by ACSL4 or ACSBG1 or ACSL3 or ACSBG2 or SLC27A2 or ACSL1 or ACSL6 or ACSL5 or MEIKIN. PMID 8584017, 9784915, 10479480. Closed in the default model.
- AMP + heptadecanoyl-CoA + PPi → ATP + CoA + margaric acid in the endoplasmic reticulum. MAR02954 (EC 6.2.1.3), encoded by ACSL4 or ACSBG1 or ACSL3 or ACSBG2 or SLC27A2 or ACSL1 or ACSL6 or ACSL5 or MEIKIN. Closed in the default model.
- (10Z)-heptadecenoic acid + ATP + CoA → (10Z)-heptadecenoyl-CoA + AMP + PPi in the endoplasmic reticulum. MAR02955 (EC 6.2.1.3), encoded by ACSL4 or ACSBG1 or ACSL3 or ACSBG2 or SLC27A2 or ACSL1 or ACSL6 or ACSL5 or MEIKIN. Closed in the default model.
- 9-heptadecenoyl-CoA + AMP + PPi → 9-heptadecylenic acid + ATP + CoA in the endoplasmic reticulum. MAR02956 (EC 6.2.1.3), encoded by ACSL4 or ACSBG1 or ACSL3 or ACSBG2 or SLC27A2 or ACSL1 or ACSL6 or ACSL5 or MEIKIN. Closed in the default model.
- AMP + PPi + stearoyl-CoA → ATP + CoA + stearate in the endoplasmic reticulum. MAR02957 (EC 6.2.1.3), encoded by ACSL4 or ACSBG1 or ACOT2 or ACSL3 or ACSBG2 or SLC27A2 or ACSL1 or ACSL6 or ACOT4 or ACSL5 or MEIKIN. PMID 8584017. Closed in the default model.
- ATP + CoA + oleate → AMP + oleoyl-CoA + PPi in the endoplasmic reticulum. MAR02959 (EC 6.2.1.3), encoded by ACSL4 or ACSBG1 or ACSL3 or ACSBG2 or SLC27A2 or ACSL1 or ACSL6 or ACSL5 or MEIKIN. PMID 8584017.
- (9E)-octadecenoyl-CoA + AMP + PPi → ATP + CoA + elaidate in the endoplasmic reticulum. MAR02961 (EC 6.2.1.3), encoded by ACSL4 or ACSBG1 or ACSL3 or ACSBG2 or SLC27A2 or ACSL1 or ACSL6 or ACSL5 or MEIKIN. Closed in the default model.
- (13Z)-octadecenoic acid + ATP + CoA → (13Z)-octadecenoyl-CoA + AMP + PPi in the endoplasmic reticulum. MAR02962 (EC 6.2.1.3), encoded by ACSL4 or ACSBG1 or ACSL3 or ACSBG2 or SLC27A2 or ACSL1 or ACSL6 or ACSL5 or MEIKIN. Closed in the default model.
- AMP + cis-vaccenoyl-CoA + PPi → ATP + cis-vaccenic acid + CoA in the endoplasmic reticulum. MAR02963 (EC 6.2.1.3), encoded by ACSL4 or ACSBG1 or ACSL3 or ACSBG2 or SLC27A2 or ACSL1 or ACSL6 or ACSL5 or MEIKIN. Closed in the default model.
- (6Z,9Z)-octadecadienoic acid + ATP + CoA → (6Z,9Z)-octadecadienoyl-CoA + AMP + PPi in the endoplasmic reticulum. MAR02964 (EC 6.2.1.3), encoded by ACSL4 or ACSBG1 or ACSL3 or ACSBG2 or SLC27A2 or ACSL1 or ACSL6 or ACSL5 or MEIKIN. Closed in the default model.
- AMP + nonadecanoyl-CoA + PPi → ATP + CoA + nonadecylic acid in the endoplasmic reticulum. MAR02965 (EC 6.2.1.3), encoded by ACSL4 or ACSBG1 or ACSL3 or ACSBG2 or SLC27A2 or ACSL1 or ACSL6 or ACSL5 or MEIKIN. Closed in the default model.
- AMP + eicosanoyl-CoA + PPi → ATP + CoA + eicosanoate in the endoplasmic reticulum. MAR02966 (EC 6.2.1.3), encoded by ACSL4 or ACSBG1 or ACSL3 or ACSBG2 or SLC27A2 or ACSL1 or ACSL6 or ACSL5 or MEIKIN. Closed in the default model.
- (11Z)-eicosenoyl-CoA + AMP + PPi → ATP + cis-gondoic acid + CoA in the endoplasmic reticulum. MAR02967 (EC 6.2.1.3), encoded by ACSL4 or ACSBG1 or ACSL3 or ACSBG2 or SLC27A2 or ACSL1 or ACSL6 or ACSL5 or MEIKIN. Closed in the default model.
- (13Z)-eicosenoic acid + ATP + CoA → (13Z)-eicosenoyl-CoA + AMP + PPi in the endoplasmic reticulum. MAR02968 (EC 6.2.1.3), encoded by ACSL4 or ACSBG1 or ACSL3 or ACSBG2 or SLC27A2 or ACSL1 or ACSL6 or ACSL5 or MEIKIN. Closed in the default model.
- 9-eicosenoic acid + ATP + CoA → 9-eicosenoyl-CoA + AMP + PPi in the endoplasmic reticulum. MAR02969 (EC 6.2.1.3), encoded by ACSL4 or ACSBG1 or ACSL3 or ACSBG2 or SLC27A2 or ACSL1 or ACSL6 or ACSL5 or MEIKIN. Closed in the default model.
- (8Z,11Z)-eicosadienoyl-CoA + AMP + PPi → 8,11-eicosadienoic acid + ATP + CoA in the endoplasmic reticulum. MAR02970 (EC 6.2.1.3), encoded by ACSL4 or ACSBG1 or ACSL3 or ACSBG2 or SLC27A2 or ACSL1 or ACSL6 or ACSL5 or MEIKIN. Closed in the default model.
- (5Z,8Z,11Z)-eicosatrienoyl-CoA + AMP + PPi → ATP + CoA + mead acid in the endoplasmic reticulum. MAR02971 (EC 6.2.1.3), encoded by ACSL4 or ACSBG1 or ACSL3 or ACSBG2 or SLC27A2 or ACSL1 or ACSL6 or ACSL5 or MEIKIN. Closed in the default model.
- AMP + heneicosanoyl-CoA + PPi → ATP + CoA + henicosanoic acid in the endoplasmic reticulum. MAR02972 (EC 6.2.1.3), encoded by ACSL4 or ACSBG1 or ACSL3 or ACSBG2 or SLC27A2 or ACSL1 or ACSL6 or ACSL5 or MEIKIN. Closed in the default model.
- AMP + docosanoyl-CoA + PPi → ATP + behenic acid + CoA in the endoplasmic reticulum. MAR02973 (EC 6.2.1.3), encoded by ACSL4 or ACSBG1 or ACSL3 or ACSBG2 or SLC27A2 or ACSL1 or ACSL6 or ACSL5 or MEIKIN. Closed in the default model.
- (13Z)-docosenoyl-CoA + AMP + PPi → ATP + cis-erucic acid + CoA in the endoplasmic reticulum. MAR02974 (EC 6.2.1.3), encoded by ACSL4 or ACSBG1 or ACSL3 or ACSBG2 or SLC27A2 or ACSL1 or ACSL6 or ACSL5 or MEIKIN. Closed in the default model.
- (11Z)-docosenoyl-CoA + AMP + PPi → ATP + cis-cetoleic acid + CoA in the endoplasmic reticulum. MAR02975 (EC 6.2.1.3), encoded by ACSL4 or ACSBG1 or ACSL3 or ACSBG2 or SLC27A2 or ACSL1 or ACSL6 or ACSL5 or MEIKIN. Closed in the default model.
- AMP + PPi + tricosanoyl-CoA → ATP + CoA + tricosanoic acid in the endoplasmic reticulum. MAR02976 (EC 6.2.1.3), encoded by ACSL4 or ACSBG1 or ACSL3 or ACSBG2 or SLC27A2 or ACSL1 or ACSL6 or ACSL5 or MEIKIN. Closed in the default model.
- AMP + PPi + tetracosanoyl-CoA → ATP + CoA + lignocerate in the endoplasmic reticulum. MAR02977 (EC 6.2.1.3), encoded by ACSL4 or ACSBG1 or ACSL3 or ACSBG2 or SLC27A2 or ACSL1 or ACSL6 or ACSL5 or MEIKIN. Closed in the default model.
- (15Z)-tetracosenoyl-CoA + AMP + PPi → ATP + CoA + nervonic acid in the endoplasmic reticulum. MAR02978 (EC 6.2.1.3), encoded by ACSL4 or ACSBG1 or ACSL3 or ACSBG2 or SLC27A2 or ACSL1 or ACSL6 or ACSL5 or MEIKIN. Closed in the default model.
- AMP + hexacosanoyl-CoA + PPi → ATP + cerotic acid + CoA in the endoplasmic reticulum. MAR02979 (EC 6.2.1.3), encoded by ACSL4 or ACSBG1 or ACSL3 or ACSBG2 or SLC27A2 or ACSL1 or ACSL6 or ACSL5 or MEIKIN. Closed in the default model.
- AMP + hexacosenoyl-CoA + PPi → ATP + CoA + ximenic acid in the endoplasmic reticulum. MAR02980 (EC 6.2.1.3), encoded by ACSL4 or ACSBG1 or ACSL3 or ACSBG2 or SLC27A2 or ACSL1 or ACSL6 or ACSL5 or MEIKIN. Closed in the default model.
- AMP + linolenoyl-CoA + PPi ⇌ ATP + CoA + linolenate in the endoplasmic reticulum. MAR02981 (EC 6.2.1.3), encoded by ACSL4 or ACSBG1 or ACSL3 or ACSBG2 or SLC27A2 or ACSL1 or ACSL6 or ACSL5 or MEIKIN.
- (6Z,9Z,12Z,15Z)-octadecatetraenoyl-CoA + AMP + PPi → ATP + CoA + stearidonic acid in the endoplasmic reticulum. MAR02982 (EC 6.2.1.3), encoded by ACSL4 or ACSBG1 or ACSL3 or ACSBG2 or SLC27A2 or ACSL1 or ACSL6 or ACSL5 or MEIKIN. Closed in the default model.
- (8Z,11Z,14Z,17Z)-eicosatetraenoyl-CoA + AMP + PPi → ATP + CoA + omega-3-arachidonic acid in the endoplasmic reticulum. MAR02983 (EC 6.2.1.3), encoded by ACSL4 or ACSBG1 or ACSL3 or ACSBG2 or SLC27A2 or ACSL1 or ACSL6 or ACSL5 or MEIKIN. Closed in the default model.
- (5Z,8Z,11Z,14Z,17Z)-eicosapentaenoyl-CoA + AMP + PPi ⇌ ATP + CoA + EPA in the endoplasmic reticulum. MAR02984 (EC 6.2.1.3), encoded by ACSL4 or ACSBG1 or ACSL3 or ACSBG2 or SLC27A2 or ACSL1 or ACSL6 or ACSL5 or MEIKIN. PMID 10479480, 9784915, 10479480, 9784915.
- (7Z,10Z,13Z,16Z,19Z)-docosapentaenoyl-CoA + AMP + PPi → ATP + CoA + DPA in the endoplasmic reticulum. MAR02985 (EC 6.2.1.3), encoded by ACSL4 or ACSBG1 or ACSL3 or ACSBG2 or SLC27A2 or ACSL1 or ACSL6 or ACSL5 or MEIKIN. Closed in the default model.
- (9Z,12Z,15Z,18Z,21Z)-TPA + ATP + CoA → (9Z,12Z,15Z,18Z,21Z)-tetracosapentaenoyl-CoA + AMP + PPi in the endoplasmic reticulum. MAR02986 (EC 6.2.1.3), encoded by ACSL4 or ACSBG1 or ACSL3 or ACSBG2 or SLC27A2 or ACSL1 or ACSL6 or ACSL5 or MEIKIN. Closed in the default model.
- (6Z,9Z,12Z,15Z,18Z,21Z)-THA + ATP + CoA → (6Z,9Z,12Z,15Z,18Z,21Z)-tetracosahexaenoyl-CoA + AMP + PPi in the endoplasmic reticulum. MAR02987 (EC 6.2.1.3), encoded by ACSL4 or ACSBG1 or ACSL3 or ACSBG2 or SLC27A2 or ACSL1 or ACSL6 or ACSL5 or MEIKIN. PMID 9784915, 9784915. Closed in the default model.
- (4Z,7Z,10Z,13Z,16Z,19Z)-docosahexaenoyl-CoA + AMP + PPi → ATP + CoA + DHA in the endoplasmic reticulum. MAR02988 (EC 6.2.1.3), encoded by ACSL4 or ACSBG1 or ACSL3 or ACSBG2 or SLC27A2 or ACSL1 or ACSL6 or ACSL5 or MEIKIN. Closed in the default model.
- (11Z,14Z,17Z)-eicosatrienoic acid + ATP + CoA → (11Z,14Z,17Z)-eicosatrienoyl-CoA + AMP + PPi in the endoplasmic reticulum. MAR02989 (EC 6.2.1.3), encoded by ACSL4 or ACSBG1 or ACSL3 or ACSBG2 or SLC27A2 or ACSL1 or ACSL6 or ACSL5 or MEIKIN. Closed in the default model.
- 13,16,19-docosatrienoic acid + ATP + CoA → 13,16,19-docosatrienoyl-CoA + AMP + PPi in the endoplasmic reticulum. MAR02990 (EC 6.2.1.3), encoded by ACSL4 or ACSBG1 or ACSL3 or ACSBG2 or SLC27A2 or ACSL1 or ACSL6 or ACSL5 or MEIKIN. Closed in the default model.
- AMP + linoleoyl-CoA + PPi → ATP + CoA + linoleate in the endoplasmic reticulum. MAR02991 (EC 6.2.1.3), encoded by ACSL4 or ACSBG1 or ACSL3 or ACSBG2 or SLC27A2 or ACSL1 or ACSL6 or ACSL5 or MEIKIN. PMID 8584017. Closed in the default model.
- AMP + gamma-linolenoyl-CoA + PPi → ATP + CoA + gamma-linolenate in the endoplasmic reticulum. MAR02992 (EC 6.2.1.3), encoded by ACSL4 or ACSBG1 or ACSL3 or ACSBG2 or SLC27A2 or ACSL1 or ACSL6 or ACSL5 or MEIKIN. PMID 8584017. Closed in the default model.
- AMP + dihomo-gamma-linolenoyl-CoA + PPi → ATP + CoA + dihomo-gamma-linolenate in the endoplasmic reticulum. MAR02994 (EC 6.2.1.3), encoded by ACSL4 or ACSBG1 or ACSL3 or ACSBG2 or SLC27A2 or ACSL1 or ACSL6 or ACSL5 or MEIKIN. Closed in the default model.
- AMP + arachidonyl-CoA + PPi → arachidonate + ATP + CoA in the endoplasmic reticulum. MAR02996 (EC 6.2.1.3), encoded by ACSL4 or ACSBG1 or ACSL3 or ACSBG2 or SLC27A2 or ACSL1 or ACSL6 or ACSL5 or MEIKIN. PMID 8584017, 12525535, 11889465. Closed in the default model.
- (7Z,10Z,13Z,16Z)-docosatetraenoyl-CoA + AMP + PPi → adrenic acid + ATP + CoA in the endoplasmic reticulum. MAR02998 (EC 6.2.1.3), encoded by ACSL4 or ACSBG1 or ACSL3 or ACSBG2 or SLC27A2 or ACSL1 or ACSL6 or ACSL5 or MEIKIN. Closed in the default model.
- (9Z,12Z,15Z,18Z)-TTA + ATP + CoA → (9Z,12Z,15Z,18Z)-tetracosatetraenoyl-CoA + AMP + PPi in the endoplasmic reticulum. MAR02999 (EC 6.2.1.3), encoded by ACSL4 or ACSBG1 or ACSL3 or ACSBG2 or SLC27A2 or ACSL1 or ACSL6 or ACSL5 or MEIKIN. Closed in the default model.
- (6Z,9Z,12Z,15Z,18Z)-TPA + ATP + CoA → (6Z,9Z,12Z,15Z,18Z)-tetracosapentaenoyl-CoA + AMP + PPi in the endoplasmic reticulum. MAR03000 (EC 6.2.1.3), encoded by ACSL4 or ACSBG1 or ACSL3 or ACSBG2 or SLC27A2 or ACSL1 or ACSL6 or ACSL5 or MEIKIN. PMID 10479480, 9784915, 10479480, 9784915. Closed in the default model.
- (4Z,7Z,10Z,13Z,16Z)-DPA + ATP + CoA → (4Z,7Z,10Z,13Z,16Z)-docosapentaenoyl-CoA + AMP + PPi in the endoplasmic reticulum. MAR03001 (EC 6.2.1.3), encoded by ACSL4 or ACSBG1 or ACSL3 or ACSBG2 or SLC27A2 or ACSL1 or ACSL6 or ACSL5 or MEIKIN. Closed in the default model.
- (11Z,14Z)-eicosadienoic acid + ATP + CoA → (11Z,14Z)-eicosadienoyl-CoA + AMP + PPi in the endoplasmic reticulum. MAR03002 (EC 6.2.1.3), encoded by ACSL4 or ACSBG1 or ACSL3 or ACSBG2 or SLC27A2 or ACSL1 or ACSL6 or ACSL5 or MEIKIN. Closed in the default model.
- (13Z,16Z)-docosadienoic acid + ATP + CoA → (13Z,16Z)-docosadienoyl-CoA + AMP + PPi in the endoplasmic reticulum. MAR03003 (EC 6.2.1.3), encoded by ACSL4 or ACSBG1 or ACSL3 or ACSBG2 or SLC27A2 or ACSL1 or ACSL6 or ACSL5 or MEIKIN. Closed in the default model.

Genes: ACSL4, ACSBG1, ACSL3, ACSBG2, SLC27A2, ACSL1, ACSL6, ACSL5, MEIKIN, ACOT2, ACOT4